Path2Models BMID000000141928: Citrate cycle (TCA cycle)
Organism: Pelagibacter ubique (strain HTCC1062)
23 reactions and 19 genes.
The model assigns no subsystems; reactions are grouped by the KEGG pathway of their KEGG reaction, so a group may be only a fragment of its pathway. Arrows are two-way because the pipeline did not curate directions.

1. oxalosuccinate carboxy-lyase (2-oxoglutarate-forming), EC 1.1.1.41, 1.1.1.42, 4.1.1.-
   H(+) + oxalatosuccinate(3-) ⇌ CO(2) + 2-oxoglutarate  (intracellular)
   Genes: SAR11_RS03265 [SAR11_0644]

2. R00621, EC 1.2.4.2
   2 H(+) + 2-oxoglutarate + Thiamine diphosphate ⇌ CO(2) + 3-Carboxy-1-hydroxypropyl-ThPP  (intracellular)
   Genes: SAR11_RS01180 [SAR11_0237] or lpdA [SAR11_0235] or odhB [SAR11_0236]

3. R03316, EC 1.2.4.2
   [Dihydrolipoyllysine-residue succinyltransferase] S-succinyldihydrolipoyllysine + Thiamine diphosphate ⇌ 3-Carboxy-1-hydroxypropyl-ThPP + Enzyme N6-(lipoyl)lysine  (intracellular)
   Genes: SAR11_RS01180 [SAR11_0237] or lpdA [SAR11_0235] or odhB [SAR11_0236]

4. R03270, EC 1.2.4.1
   H(+) + [Dihydrolipoyllysine-residue acetyltransferase] S-acetyldihydrolipoyllysine + Thiamine diphosphate ⇌ 2-Hydroxyethyl-ThPP + Enzyme N6-(lipoyl)lysine  (intracellular)
   Genes: aceE [SAR11_0429] or lpdA [SAR11_0235] or SAR11_RS02165 [SAR11_0430]

5. pyruvate:thiamin diphosphate acetaldehydetransferase (decarboxylating), EC 1.2.4.1, 2.2.1.6, 4.1.1.1
   H(+) + H(+) + pyruvate + Thiamine diphosphate ⇌ CO(2) + 2-Hydroxyethyl-ThPP  (intracellular)
   Genes: aceE [SAR11_0429] or ilvN [SAR11_0002] or SAR11_RS00020 [SAR11_0003] or SAR11_RS02680 [SAR11_0527] or lpdA [SAR11_0235] or SAR11_RS02165 [SAR11_0430]

6. pyruvate:ferredoxin 2-oxidoreductase (CoA-acetylating), EC 1.2.7.-, 1.2.7.1
   H(+) + CO(2) + reduced ferredoxin + acetyl-CoA(4-) ⇌ CoA + oxidized ferredoxin + pyruvate  (intracellular)
   Genes: lpdA [SAR11_0235] or aceE [SAR11_0429] or SAR11_RS02165 [SAR11_0430]

7. 2-oxoglutarate:ferredoxin oxidoreductase (decarboxylating), EC 1.2.7.3
   2 H(+) + CO(2) + 2 reduced ferredoxin + succinyl-CoA(5-) ⇌ CoA + 2 oxidized ferredoxin + 2-oxoglutarate  (intracellular)
   Genes: lpdA [SAR11_0235] or odhB [SAR11_0236] or SAR11_RS01180 [SAR11_0237]

8. Isocitrate:NAD+ oxidoreductase (decarboxylating), EC 1.1.1.286, 1.1.1.41
   NAD(+) + isocitrate(3-) ⇌ NADH(2-) + CO(2) + 2-oxoglutarate  (intracellular)
   Genes: SAR11_RS03265 [SAR11_0644]

9. ATP:oxaloacetate carboxy-lyase (transphosphorylating;phosphoenolpyruvate-forming), EC 4.1.1.49
   CO(2) + ADP + phosphoenolpyruvate ⇌ ATP + oxaloacetate  (intracellular)
   Genes: ppc [SAR11_0780]

10. (S)-malate:NAD+ oxidoreductase, EC 1.1.1.299, 1.1.1.37, 1.1.1.38
   H(+) + NADH(2-) + oxaloacetate ⇌ NAD(+) + (S)-malate  (intracellular)
   Genes: mdh [SAR11_0240]

11. (S)-malate hydro-lyase (fumarate-forming), EC 4.2.1.2
   H2O + fumarate(2-) ⇌ (S)-malate  (intracellular)
   Genes: fumC [SAR11_0012]

12. enzyme N6-(dihydrolipoyl)lysine:NAD+ oxidoreductase, EC 1.8.1.4
   H(+) + NADH(2-) + Enzyme N6-(lipoyl)lysine ⇌ dihydrolipoylprotein + NAD(+)  (intracellular)
   Genes: lpdA [SAR11_0235] or odhB [SAR11_0236] or SAR11_RS01180 [SAR11_0237] or aceE [SAR11_0429] or SAR11_RS02165 [SAR11_0430]

13. acetyl-CoA:enzyme N6-(dihydrolipoyl)lysine S-acetyltransferase, EC 2.3.1.12
   dihydrolipoylprotein + acetyl-CoA(4-) ⇌ CoA + [Dihydrolipoyllysine-residue acetyltransferase] S-acetyldihydrolipoyllysine  (intracellular)
   Genes: SAR11_RS02165 [SAR11_0430] or lpdA [SAR11_0235] or aceE [SAR11_0429]

14. succinyl-CoA:enzyme N6-(dihydrolipoyl)lysine S-succinyltransferase, EC 2.3.1.61
   dihydrolipoylprotein + succinyl-CoA(5-) ⇌ CoA + [Dihydrolipoyllysine-residue succinyltransferase] S-succinyldihydrolipoyllysine  (intracellular)
   Genes: odhB [SAR11_0236] or lpdA [SAR11_0235] or SAR11_RS01180 [SAR11_0237]

15. GTP:oxaloacetate carboxy-lyase (adding GTP;phosphoenolpyruvate-forming), EC 4.1.1.32
   H(+) + oxaloacetate + GTP ⇌ CO(2) + GDP(2-) + phosphoenolpyruvate  (intracellular)
   Genes: ppc [SAR11_0780]

16. ITP:oxaloacetate carboxy-lyase (adding ITP; phosphoenolpyruvate-forming), EC 4.1.1.32, 4.1.1.49
   H(+) + CO(2) + phosphoenolpyruvate + IDP ⇌ ITP(3-) + oxaloacetate  (intracellular)
   Genes: ppc [SAR11_0780]

17. Succinate:CoA ligase (IDP-forming), EC 6.2.1.4
   H(+) + phosphate + IDP + succinyl-CoA(5-) ⇌ CoA + succinate(2-) + ITP(3-)  (intracellular)
   Genes: sucD [SAR11_0238] or sucC [SAR11_0239]

18. Succinate:CoA ligase (ADP-forming), EC 6.2.1.4, 6.2.1.5
   ADP + phosphate + succinyl-CoA(5-) ⇌ CoA + succinate(2-) + ATP  (intracellular)
   Genes: sucD [SAR11_0238] or sucC [SAR11_0239]

19. Succinate:CoA ligase (GDP-forming), EC 6.2.1.4
   H(+) + CoA + succinate(2-) + GTP ⇌ GDP(2-) + phosphate + succinyl-CoA(5-)  (intracellular)
   Genes: sucD [SAR11_0238] or sucC [SAR11_0239]

20. Succinate:ubiquinone oxidoreductase, EC 1.3.5.1
   succinate(2-) + Ubiquinone ⇌ Ubiquinol + fumarate(2-)  (intracellular)
   Genes: SAR11_RS01205 [SAR11_0242] or sdhA [SAR11_0243] or sdhD [SAR11_0244] or sdhC [SAR11_1721]

21. Isocitrate:NADP+ oxidoreductase, EC 1.1.1.42
   H(+) + oxalatosuccinate(3-) + NADPH ⇌ NADP(+) + isocitrate(3-)  (intracellular)
   Genes: SAR11_RS03265 [SAR11_0644]

22. isocitrate hydro-lyase (cis-aconitate-forming), EC 4.2.1.3
   H2O + cis-aconitate(3-) ⇌ isocitrate(3-)  (intracellular)
   Genes: acnA [SAR11_1324]

23. citrate hydro-lyase (cis-aconitate-forming), EC 4.2.1.3, 4.2.1.4
   H2O + cis-aconitate(3-) ⇌ citrate  (intracellular)
   Genes: acnA [SAR11_1324]